Beta-alanine metabolism in Helicobacter pylori Hp H 24c
Subsystem of AGORA2 Helicobacter pylori Hp H 24c, a genome-scale metabolic model of Helicobacter pylori Hp H 24c, version 2.01. It holds 3 reactions and 4 genes.
Reactions are grouped by the subsystem they have in other AGORA2 strains.

reaction | equation | compartment | EC | gene rule | PMID
Aminobutyraldehyde Dehydrogenase | 4-Aminobutanal + H2O + NAD+ => 4-Aminobutanoate + 2 H+ + NADH | cytoplasm | 1.2.1.-, 1.2.1.19, 1.2.1.3 | AYS49_RS06050 or WP_000860875.1 | -
Aspartate 1-Decarboxylase | L-aspartate + H+ => beta-alanine + CO2 | cytoplasm | 4.1.1.11, 4.1.1.15 | 992095.3.121.peg | -
beta-Alanyl-N(pai)-methyl-L-histidine hydrolase | Anserine + H2O <=> 3-Methylhistidine + beta-alanine | cytoplasm | - | AYS49_RS02370 | -

Genes: AYS49_RS06050, WP_000860875.1, 992095.3.121.peg, AYS49_RS02370